SRR9221957.asm1 (Gibbons-Lab/2021_microbiome_course_data): Nucleotides and nucleic acids
Organism: an organism or community that the file does not name
13 reactions and 8 genes.
The model file names no subsystems; reactions are grouped by the subsystem or pathway that their identifiers have in BiGG, VMH, KEGG or MetaCyc, so a group may be only a fragment of its pathway.

1. 3  nucleotidase  3  UMP (3NUCLE2), EC 3.1.3.6
   3 UMP + H2O <-> Phosphate + Uridine  (cytosol)
   Genes: k79_153_11

2. 3  nucleotidase  3  cMP (3NUCLE3), EC 3.1.3.6
   3 CMP + H2O <-> Cytidine + Phosphate  (cytosol)
   Genes: k79_153_11

3. 3  nucleotidase  guanosine 3  phosphate (3NUCLE4), EC 3.1.3.6
   Guanosine 3 phosphate + H2O <-> Guanosine + Phosphate  (cytosol)
   Genes: k79_153_11

4. Deoxycytidine kinase (ADADir), EC 2.7.1.145, 2.7.1.213, 2.7.1.74
   ATP + Deoxycytidine -> ADP + DCMP + H+  (cytosol)
   Genes: k79_20_19 or k79_26_48

5. Deoxyinosine kinase (DINSK)
   ATP + Deoxyinosine -> ADP + DIMP C10H12N4O7P + H+  (cytosol)
   Genes: k79_20_18 or k79_24_20

6. NAD kinase  GTP (NADK1), EC 2.7.1.23
   GTP + Nicotinamide adenine dinucleotide -> GDP + H+ + Nicotinamide adenine dinucleotide phosphate  (cytosol)
   Genes: k79_34_2

7. NAD kinase  dATP (NADK2), EC 2.7.1.23
   DATP + Nicotinamide adenine dinucleotide -> DADP + H+ + Nicotinamide adenine dinucleotide phosphate  (cytosol)
   Genes: k79_34_2

8. NAD kinase  dGTP (NADK3), EC 2.7.1.23
   DGTP + Nicotinamide adenine dinucleotide -> DGDP + H+ + Nicotinamide adenine dinucleotide phosphate  (cytosol)
   Genes: k79_34_2

9. NAD kinase  dCTP (NADK4), EC 2.7.1.23
   DCTP + Nicotinamide adenine dinucleotide -> DCDP + H+ + Nicotinamide adenine dinucleotide phosphate  (cytosol)
   Genes: k79_34_2

10. NAD kinase  dTTP (NADK5), EC 2.7.1.23
   DTTP + Nicotinamide adenine dinucleotide -> DTDP + H+ + Nicotinamide adenine dinucleotide phosphate  (cytosol)
   Genes: k79_34_2

11. Phosphoribosylformylglycinamidine synthase (PRFGS_1), EC 6.3.5.3
   ATP + N2-Formyl-N1-(5-phospho-D-ribosyl)glycinamide + L-Glutamine + H2O -> ADP + 2-(Formamido)-N1-(5-phospho-D-ribosyl)acetamidine + L-Glutamate + 2 H+ + Phosphate  (cytosol)
   Genes: k79_13_9

12. Phosphoribosylaminoimidazole synthetase (PRAIS_1), EC 6.3.3.1
   ATP + 2-(Formamido)-N1-(5-phospho-D-ribosyl)acetamidine -> ADP + 5-amino-1-(5-phospho-D-ribosyl)imidazole + H+ + Phosphate  (cytosol)
   Genes: k79_13_6

13. Uricase (URIC), EC 1.7.3.3
   2 H2O + O2 + Urate -> Allantoin + CO2 + Hydrogen peroxide  (cytosol)